Tetrahydrobiopterin metabolism in Helicobacter pylori P12
Subsystem of AGORA2 Helicobacter pylori P12, a genome-scale metabolic model of Helicobacter pylori P12, version 2.01. It holds 3 reactions and 3 genes.
Reactions are grouped by the subsystem they have in other AGORA2 strains.

1. 6, 7-Dihydropteridine Reductase, EC 1.5.1.34
   6,7-dihydrobiopterin + H+ + NADH => NAD+ + 5,6,7,8-tetrahydrobiopterin  (cytoplasm)
   Genes: HPP12_RS04830 or HPP12_RS03345

2. GTP Cyclohydrolase I, EC 3.5.4.16
   GTP + H2O => 7,8-dihydroneopterin 3-triphosphate(4-) + Formate + H+  (cytoplasm)
   Genes: 570508.6.967_1.peg

3. NADPH:6, 7-Dihydropteridine Oxidoreductase Ec:1.5.1.34
   6,7-dihydrobiopterin + H+ + NADPH => NADP+ + 5,6,7,8-tetrahydrobiopterin  (cytoplasm)
   Genes: HPP12_RS03345 or HPP12_RS04830